One subsystem of AGORA 1.03 Prevotella melaninogenica ATCC 25845, a genome-scale metabolic model of Prevotella melaninogenica ATCC 25845: 10 reactions and 11 genes.

- 2-deoxy-D-ribose 5-phosphate(2-) ⇌ acetaldehyde + Glyceraldehyde 3-phosphate in the cytosol. 2-Deoxy-D-ribose-5-phosphate acetaldehyde-lyase, encoded by g.2241.peg.1586.
- Glyceraldehyde 3-phosphate + Sedoheptulose 7-phosphate ⇌ D-Erythrose 4-phosphate + D-Fructose 6-phosphate in the cytosol. Transaldolase (EC 2.2.1.2), no gene assigned.
- Sedoheptulose 1,7-bisphosphate ⇌ Dihydroxyacetone phosphate + D-Erythrose 4-phosphate in the cytosol. Sedoheptulose 1,7-bisphosphate D-glyceraldehyde-3-phosphate-lyase (EC 4.1.2, 4.1.2.13), encoded by g.2241.peg.1573.
- D-Erythrose 4-phosphate + D-xylulose 5-phosphate(2-) ⇌ D-Fructose 6-phosphate + Glyceraldehyde 3-phosphate in the cytosol. Transketolase (EC 2.2.1.1), encoded by 553174.3.peg.891.
- alpha-D-Ribose 5-phosphate + D-xylulose 5-phosphate(2-) ⇌ Glyceraldehyde 3-phosphate + Sedoheptulose 7-phosphate in the cytosol. Transketolase (EC 2.2.1.1), encoded by 553174.3.peg.891.
- ATP + Sedoheptulose 7-phosphate → ADP + H+ + Sedoheptulose 1,7-bisphosphate in the cytosol. ATPSedoheptulose 7-phosphate 1-phosphotransferase (EC 2.7.1, 2.7.1.11), encoded by g.2241.peg.741 or (g.2241.peg.811 or g.2241.peg.565).
- alpha-D-Ribose 1-phosphate ⇌ alpha-D-Ribose 5-phosphate in the cytosol. Phosphopentomutase (EC 5.4.2, 5.4.2.2, 5.4.2.7), encoded by g.2241.peg.621.
- ATP + alpha-D-Ribose 5-phosphate ⇌ AMP + H+ + 5-Phospho-alpha-D-ribose 1-diphosphate in the cytosol. Phosphoribosylpyrophosphate Synthetase (EC 2.7.6.1), encoded by g.2241.peg.155.
- alpha-D-Ribose 5-phosphate ⇌ D-ribulose 5-phosphate(2-) in the cytosol. Ribose-5-Phosphate Isomerase (EC 5.3.1.6), encoded by 553174.3.peg.892.
- D-ribulose 5-phosphate(2-) ⇌ D-xylulose 5-phosphate(2-) in the cytosol. Ribulose 5-Phosphate 3-Epimerase (EC 5.1.3.1), encoded by g.2241.peg.2075 or g.2241.peg.237.

Genes: g.2241.peg.1586, g.2241.peg.1573, g.2241.peg.741, g.2241.peg.811, g.2241.peg.565, g.2241.peg.621, g.2241.peg.155, g.2241.peg.2075, g.2241.peg.237, 553174.3.peg.892, 553174.3.peg.891

Subsystem: Pentose phosphate pathway